AGORA2 Acinetobacter baumannii 48055: Folate metabolism
Organism: Acinetobacter baumannii 48055
24 reactions and 22 genes.

1. 4-amino-4-deoxychorismate synthase (ADCS), EC 2.6.1.85
   chorismate + L-glutamine → 4-amino-4-deoxychorismate + L-glutamate  (cytosol)
   Genes: 1293574.3.2982_22.peg or 1293574.3.797_21.peg

2. 4-aminobenzoate synthase (ADCL), EC 4.1.3.38
   4-amino-4-deoxychorismate → 4-Aminobenzoate + H+ + Pyruvate  (cytosol)
   Genes: 1293574.3.408.peg

3. dihydropteroate synthase (DHPS), EC 2.5.1.15
   2-Amino-4-hydroxy-6-hydroxymethyl-7,8-dihydropteridine + 4-Aminobenzoate → Dihydropteroate + H2O  (cytosol)
   Genes: H670_RS0109820

4. dihydrofolate synthase (DHFS), EC 6.3.2.12
   ATP + Dihydropteroate + L-glutamate → ADP + 7,8-Dihydrofolate + H+ + phosphate  (cytosol)
   Genes: 1293574.3.3778_11_19.peg

5. dihydrofolate reductase (DHFOR2), EC 1.5.1.3
   7,8-Dihydrofolate + NADP+ ⇌ Folate + NADPH  (cytosol)
   Genes: H670_RS0104925

6. Dihydrofolate Reductase (DHFR), EC 1.5.1.3
   7,8-Dihydrofolate + H+ + NADPH ⇌ NADP+ + 5,6,7,8-Tetrahydrofolate  (cytosol)
   Genes: 1293574.3.3548_12.peg or 1293574.3.963_12.peg

7. TetrahydrofolateL-glutamate gamma-ligase (ADP-forming) (FPGS_tm), EC 6.3.2.17
   ATP + L-glutamate + 5,6,7,8-Tetrahydrofolate → ADP + H+ + phosphate + Tetrahydrofolyl-[Glu](2)  (cytosol)
   Genes: 1293574.3.3778_11_19.peg

8. dihydropteroate synthase (FOLD3), EC 2.5.1.15
   2-Amino-4-hydroxy-6-hydroxymethyl-7,8-dihydropteridine diphosphate + 4-Aminobenzoate → Dihydropteroate + Diphosphate  (cytosol)
   Genes: 1293574.3.1925.peg or 1293574.3.2782.peg

9. Folylpolyglutamate Synthetase (10Fthf) (FPGS7), EC 6.3.2.17
   10-Formyltetrahydrofolate + ATP + 4 L-glutamate → 10-formyltetrahydrofolate-[Glu](5) + ADP + 3 H2O + H+ + phosphate  (cytosol)
   Genes: H670_RS0119615 and H670_RS0119615

10. alkaline phosphatase (Dihydroneopterin) (AKP1), EC 3.1.3.1
   7,8-dihydroneopterin 3-triphosphate(4-) + 3 H2O → Dihydroneopterin + 2 H+ + 3 phosphate  (cytosol)
   Genes: H670_RS0104960

11. dihydroneopterin aldolase (DHNPA), EC 4.1.2.25
   Dihydroneopterin → 2-Amino-4-hydroxy-6-hydroxymethyl-7,8-dihydropteridine + glycolaldehyde  (cytosol)
   Genes: 1293574.3.41_7.peg

12. 2-amino-4-hydroxy-6-hydroxymethyldihydropteridine diphosphokinase (HPPK), EC 2.7.6.3
   2-Amino-4-hydroxy-6-hydroxymethyl-7,8-dihydropteridine + ATP → 2-Amino-4-hydroxy-6-hydroxymethyl-7,8-dihydropteridine diphosphate + AMP + H+  (cytosol)
   Genes: 1293574.3.3242.peg or 1293574.3.40.peg

13. Meso-diaminopimelate D-dehydrogenase (DAPMDH), EC 1.4.1.16
   meso-2,6-Diaminoheptanedioate + H2O + NADP+ ⇌ H+ + L-2-Amino-6-oxopimelate + NADPH + Ammonium  (cytosol)
   Genes: 1293574.3.1973.peg

14. Dihydroneopterin triphosphate pyrophosphatase (DNTPPA), EC 3.6.1.-
   7,8-dihydroneopterin 3-triphosphate(4-) + H2O → Dihydroneopterin monophosphate + H+ + Diphosphate  (cytosol)

15. Dihydroneopterin monophosphate dephosphorylase (DNMPPA), EC 3.6.1.-
   Dihydroneopterin monophosphate + H2O → Dihydroneopterin + phosphate  (cytosol)

16. 5-Formethyltetrahydrofolate Cyclo-Ligase (FTHFCL), EC 6.3.3.2
   5-formyltetrahydrofolate(2-) + ATP → ADP + 5,10-Methenyltetrahydrofolate + phosphate  (cytosol)
   Genes: H670_RS0110250

17. Methenyltetrahydrofolate Cyclohydrolase (MTHFC), EC 3.5.4.9
   H2O + 5,10-Methenyltetrahydrofolate ⇌ 10-Formyltetrahydrofolate + H+  (cytosol)
   Genes: H670_RS0109860 and H670_RS0109860

18. formyltetrahydrofolate deformylase (FTHFD), EC 3.5.1.10
   10-Formyltetrahydrofolate + H2O → Formate + H+ + 5,6,7,8-Tetrahydrofolate  (cytosol)
   Genes: H670_RS0104895

19. Methylenetetrahydrofolate Dehydrogenase (NADP) (MTHFD), EC 1.5.1.5
   5,10-Methylenetetrahydrofolate + NADP+ ⇌ 5,10-Methenyltetrahydrofolate + NADPH  (cytosol)
   Genes: H670_RS0109860 and H670_RS0109860

20. methylenetetrahydrofolate reductase NADPH2 (METFR), EC 1.5.1.20
   5-Methyltetrahydrofolate + NADP+ ⇌ 2 H+ + 5,10-Methylenetetrahydrofolate + NADPH  (cytosol)
   Genes: H670_RS0103535 or H670_RS0102775

21. GTP 7, 8-8, 9-Dihydrolase (r0120), EC 3.5.4.16
   GTP + H2O → Formamidopyrimidine nucleoside triphosphate  (cytosol)
   Genes: H670_RS0114310

22. Formamidopyrimidine Nucleoside Triphosphate 7, 8-8, 9-Dihydrolase (r0775), EC 3.5.4.16
   Formamidopyrimidine nucleoside triphosphate + H2O → 2,5-Diaminopyrimidine nucleoside triphosphate + Formate + H+  (cytosol)
   Genes: H670_RS0114310

23. GTP 7, 8-8, 9-Dihydrolase (r0777), EC 3.5.4.16
   2,5-Diaminopyrimidine nucleoside triphosphate → 2,5-Diamino-6-(5-triphosphoryl-3,4-trihydroxy-2-oxopentyl)- amino-4-oxopyrimidine  (cytosol)
   Genes: H670_RS0114310

24. 2-Amino-4-Hydroxy-6- (Erythro-1, 2, 3-Trihydroxypropyl) Dihydropteridine Triphosphate 7, 8-8, 9-Dihydrolase (r0708), EC 3.5.4.16
   7,8-dihydroneopterin 3-triphosphate(4-) + H2O → 2,5-Diamino-6-(5-triphosphoryl-3,4-trihydroxy-2-oxopentyl)- amino-4-oxopyrimidine  (cytosol)
   Genes: H670_RS0114310

Genes: 1293574.3.408.peg, 1293574.3.2982_22.peg, 1293574.3.797_21.peg, H670_RS0104960, 1293574.3.1973.peg, H670_RS0104925, 1293574.3.3548_12.peg, 1293574.3.963_12.peg, 1293574.3.3778_11_19.peg, 1293574.3.41_7.peg, H670_RS0109820, 1293574.3.1925.peg, 1293574.3.2782.peg, H670_RS0119615, H670_RS0110250, H670_RS0104895, 1293574.3.3242.peg, 1293574.3.40.peg, H670_RS0103535, H670_RS0102775, H670_RS0109860, H670_RS0114310